KBase model GCF_001431725.1: Pantothenate and CoA biosynthesis
Organism: Halomonas huangheensis
11 reactions and 10 genes.
The model file names no subsystems; reactions are grouped by the subsystem or pathway that their identifiers have in BiGG, VMH, KEGG or MetaCyc, so a group may be only a fragment of its pathway.

- CoA + apo-ACP <=> Adenosine 3-5-bisphosphate + ACP in the cytosol. CoA:apo-[acyl-carrier-protein] pantetheinephosphotransferase (EC 2.7.8.-, 2.7.8.7), encoded by AR456_RS07845.
- ATP + PAN <=> ADP + H+ + 4-phosphopantothenate in the cytosol. ATP:pantothenate 4'-phosphotransferase (EC 2.7.1.33), encoded by AR456_RS01605.
- CTP + L-Cysteine + 4-phosphopantothenate => PPi + CMP + 2 H+ + (R)-4'-Phosphopantothenoyl-L-cysteine in the cytosol. (R)-4'-Phosphopantothenate:L-cysteine ligase (EC 6.3.2.5), encoded by AR456_RS02630.
- H+ + (R)-4'-Phosphopantothenoyl-L-cysteine => CO2 + Phosphopantetheine in the cytosol. N-[(R)-4'-Phosphopantothenoyl]-L-cysteine carboxy-lyase (EC 4.1.1.36), encoded by AR456_RS02630.
- ATP + Phosphopantetheine <=> PPi + Dephospho-CoA in the cytosol. ATP:pantetheine-4'-phosphate adenylyltransferase (EC 2.7.7.3), encoded by AR456_RS17870.
- ATP + Dephospho-CoA => ADP + CoA + H+ in the cytosol. ATP:dephospho-CoA 3'-phosphotransferase (EC 2.7.1.24), encoded by AR456_RS11165.
- ATP + L-Cysteine + 4-phosphopantothenate => PPi + AMP + 2 H+ + (R)-4'-Phosphopantothenoyl-L-cysteine in the cytosol. (R)-4'-Phosphopantothenate:L-cysteine ligase (EC 6.3.2.5, 6.3.2.51), encoded by AR456_RS02630.
- NADP + Pantoate <=> NADPH + H+ + 2-Dehydropantoate in the cytosol. (R)-Pantoate:NADP+ 2-oxidoreductase (EC 1.1.1.169), encoded by AR456_RS02475 or AR456_RS07885.
- H2O + 3-Methyl-2-oxobutanoate + 5-10-Methylenetetrahydrofolate <=> Tetrahydrofolate + 2-Dehydropantoate in the cytosol. 5,10-Methylenetetrahydrofolate:3-methyl-2-oxobutanoate hydroxymethyltransferase (EC 2.1.2.11), encoded by AR456_RS19235.
- NADPH + H+ + ALCTT <=> NADP + 2,3-Dihydroxy-isovalerate in the cytosol. 2,3-Dihydroxy-3-methylbutanoate:NADP+ oxidoreductase (isomerizing) (EC 1.1.1.86), encoded by AR456_RS02475.
- 2,3-Dihydroxy-isovalerate => H2O + 3-Methyl-2-oxobutanoate in the cytosol. 2,3-Dihydroxy-3-methylbutanoate hydro-lyase (EC 4.2.1.9), encoded by AR456_RS06660 and AR456_RS04790.